One subsystem of CH (cumbof/muODE), a genome-scale metabolic model of an organism or community that the file does not name: 13 reactions and 8 genes.

1. Acetyl-CoA carbon-dioxide ligase, EC 2.1.3.15
   Acetyl-CoA + carboxybiotin -> Malonyl-CoA + BIOT  (cytosol)
   Genes: CP036523_1_1088 and CP036523_1_1089

2. Malonyl-CoA:[acyl-carrier-protein] S-malonyltransferase, EC 2.3.1.39
   Malonyl-CoA + ACP -> CoA + Malonyl-acyl-carrierprotein-  (cytosol)
   Genes: CP036523_1_308 or CP036523_1_820 or CP036523_1_821

3. Octanoyl-[acyl-carrier protein]:malonyl-[acyl-carrier-protein] C-acyltransferase (decarboxylating), EC 2.3.1.179, 2.3.1.41
   H+ + Octanoyl-ACP + Malonyl-acyl-carrierprotein- -> CO2 + 3-oxodecanoyl-acp + ACP  (cytosol)
   Genes: CP036523_1_308 or CP036523_1_818 or CP036523_1_821 or CP036523_1_823

4. acetyl-CoA:[acyl-carrier-protein] S-acetyltransferase, EC 2.3.1.180
   Acetyl-CoA + ACP <-> CoA + Acetyl-ACP  (cytosol)
   Genes: CP036523_1_308 or CP036523_1_818 or CP036523_1_821

5. Acyl-[acyl-carrier-protein]:malonyl-[acyl-carrier-protein] C-acyltransferase (decarboxylating), EC 2.3.1.179, 2.3.1.41
   H+ + Malonyl-acyl-carrierprotein- + Acetyl-ACP -> CO2 + Acetoacetyl-ACP + ACP  (cytosol)
   Genes: CP036523_1_308 or CP036523_1_818 or CP036523_1_821 or CP036523_1_823

6. Tetradecanoyl-[acyl-carrier protein]:malonyl-[acyl-carrier-protein] C-acyltransferase (decarboxylating), EC 2.3.1.179, 2.3.1.41
   H+ + Myristoyl-ACP + Malonyl-acyl-carrierprotein- -> CO2 + 3-oxohexadecanoyl-acp + ACP  (cytosol)
   Genes: CP036523_1_308 or CP036523_1_818 or CP036523_1_821 or CP036523_1_823

7. dodecanoyl-[acyl-carrier-protein]:malonyl-[acyl-carrier-protein] C-acyltransferase (decarboxylating), EC 2.3.1.179, 2.3.1.41
   H+ + Dodecanoyl-ACP + Malonyl-acyl-carrierprotein- -> CO2 + 3-oxotetradecanoyl-acp + ACP  (cytosol)
   Genes: CP036523_1_308 or CP036523_1_818 or CP036523_1_821 or CP036523_1_823

8. butyryl-[acyl-carrier protein]:malonyl-[acyl-carrier-protein] C-acyltransferase (decarboxylating), EC 2.3.1.179, 2.3.1.41
   H+ + Butyryl-ACP + Malonyl-acyl-carrierprotein- -> CO2 + 3-Oxohexanoyl-[acp] + ACP  (cytosol)
   Genes: CP036523_1_308 or CP036523_1_818 or CP036523_1_821 or CP036523_1_823

9. Decanoyl-[acyl-carrier protein]:malonyl-[acyl-carrier-protein] C-acyltransferase (decarboxylating), EC 2.3.1.179, 2.3.1.41
   H+ + Decanoyl-ACP + Malonyl-acyl-carrierprotein- -> CO2 + 3-oxododecanoyl-acp + ACP  (cytosol)
   Genes: CP036523_1_308 or CP036523_1_818 or CP036523_1_821 or CP036523_1_823

10. hexanoyl-[acyl-carrier protein]:malonyl-[acyl-carrier-protein] C-acyltransferase (decarboxylating), EC 2.3.1.179, 2.3.1.41
   H+ + Hexanoyl-ACP + Malonyl-acyl-carrierprotein- -> CO2 + 3-oxooctanoyl-acp + ACP  (cytosol)
   Genes: CP036523_1_308 or CP036523_1_818 or CP036523_1_821 or CP036523_1_823

11. beta-ketoacyl-ACP synthase (2), EC 2.3.1.180
   H+ + Acetyl-CoA + Malonyl-acyl-carrierprotein- -> CO2 + CoA + Acetoacetyl-ACP  (cytosol)
   Genes: CP036523_1_818

12. Acetyl-CoA:carbon-dioxide ligase (ADP-forming), EC 2.1.3.15
   Acetyl-CoA + Carboxybiotin-carboxyl-carrier protein -> Malonyl-CoA + Holo-[carboxylase]  (cytosol)
   Genes: CP036523_1_1088 and CP036523_1_1089

13. dTDP-4-amino-4,6-dideoxy-D-glucose acetyltransferase, EC 2.3.1.39
   Acetyl-CoA + dTDP-4-amino-4,6-dideoxy-D-galactose -> H+ + CoA + dTDP-4-acetamido-4,6-dideoxy-D-galactose  (cytosol)
   Genes: CP036523_1_82 or CP036523_1_820

Genes: CP036523_1_1088, CP036523_1_1089, CP036523_1_308, CP036523_1_818, CP036523_1_821, CP036523_1_823, CP036523_1_820, CP036523_1_82

Subsystem: fatty acid biosynthesis initiation I